# Cardiolipin Biosynthesis CL(i-12:0/18:2(9Z,11Z)/a-25:0/i-21:0) (SMP0049227, PW050135)

Organism: Homo sapiens
Category: Disease

## Description
Cardiolipin (CL) is an important component of the inner mitochondrial membrane where it constitutes about 20% of the total lipid composition. It is essential for the optimal function of numerous enzymes that are involved in mitochondrial energy metabolism. (Wikipedia) Cardiolipin biosynthesis occurs mainly in the mitochondria, but there also exists an alternative synthesis route for CDP-diacylglycerol that takes place in the endoplasmic reticulum. This second route may supplement this pathway. All membrane-localized enzymes are coloured dark green in the image. First, dihydroxyacetone phosphate (or glycerone phosphate) from glycolysis is used by the cytosolic enzyme glycerol-3-phosphate dehydrogenase [NAD(+)] to synthesize sn-glycerol 3-phosphate. Second, the mitochondrial outer membrane enzyme glycerol-3-phosphate acyltransferase esterifies an acyl-group to the sn-1 position of sn-glycerol 3-phosphate to form 1-acyl-sn-glycerol 3-phosphate (lysophosphatidic acid or LPA). Third, the enzyme 1-acyl-sn-glycerol-3-phosphate acyltransferase converts LPA into phosphatidic acid (PA or 1,2-diacyl-sn-glycerol 3-phosphate) by esterifying an acyl-group to the sn-2 position of the glycerol backbone. PA is then transferred to the inner mitochondrial membrane to continue cardiolipin synthesis. Fourth, magnesium-dependent phosphatidate cytidylyltransferase catalyzes the conversion of PA into CDP-diacylglycerol. Fifth, CDP-diacylglycerol--glycerol-3-phosphate 3-phosphatidyltransferase synthesizes phosphatidylglycerophosphate (PGP). Sixth, phosphatidylglycerophosphatase and protein-tyrosine phosphatase dephosphorylates PGP to form phosphatidylglycerol (PG). Last, cardiolipin synthase catalyzes the synthesis of cardiolipin by transferring a phosphatidyl group from a second CDP-diacylglycerol to PG. It requires a divalent metal cation cofactor. Newly synthesized cardiolipins undergo remodeling, a process carried out by the enzyme tafazzin. A mutated tafazzin gene disrupts this post-synthetic remodeling and causes Barth syndrome (BTHS), an X-linked human disease (PMID: 16973164). BTHS patients seem to lack acyl specificity and consequently, many potential cardiolipin species can exist (PMID: 16226238).

## Steps
1. NADH + Dihydroxyacetone phosphate + Hydrogen Ion => NAD + Glycerol 3-phosphate; enzyme: Glycerol-3-phosphate dehydrogenase [NAD(+)], cytoplasmic (GPD1)
2. Isododecanoyl-CoA + Glycerol 3-phosphate => Coenzyme A + LPA(i-12:0/0:0); enzyme: Glycerol-3-phosphate acyltransferase 1, mitochondrial (GPAM)
3. LPA(i-12:0/0:0) + (9Z,11Z)-Octadecadienoyl-CoA => Coenzyme A + PA(i-12:0/18:2(9Z,11Z)); enzyme: 1-acyl-sn-glycerol-3-phosphate acyltransferase epsilon (AGPAT5)
4. Cytidine triphosphate + PA(i-12:0/18:2(9Z,11Z)) => CDP-DG(i-12:0/18:2(9Z,11Z)) + Pyrophosphate; enzyme: Phosphatidate cytidylyltransferase 2 (CDS2); EC 2.7.7.41
5. CDP-DG(i-12:0/18:2(9Z,11Z)) + Glycerol 3-phosphate => Cytidine monophosphate + PGP(i-12:0/18:2(9Z,11Z)); enzyme: CDP-diacylglycerol--glycerol-3-phosphate 3-phosphatidyltransferase, mitochondrial (PGS1); EC 2.7.8.5
6. PGP(i-12:0/18:2(9Z,11Z)) + Water => PG(i-12:0/18:2(9Z,11Z)) + Phosphate; enzyme: Phosphatidylglycerophosphatase and protein-tyrosine phosphatase 1 (PTPMT1)
7. PG(i-12:0/18:2(9Z,11Z)) + CDP-DG(a-25:0/i-21:0) => Cytidine monophosphate + CL(i-12:0/18:2(9Z,11Z)/a-25:0/i-21:0); enzyme: Cardiolipin synthase (CRLS1)

## Linked pathways
Glycolysis via Dihydroxyacetone phosphate

## Proteins
Phosphatidate cytidylyltransferase 2 (CDS2, O95674); Cardiolipin synthase (CRLS1, Q9UJA2); CDP-diacylglycerol--glycerol-3-phosphate 3-phosphatidyltransferase, mitochondrial (PGS1, Q32NB8); Glycerol-3-phosphate acyltransferase 1, mitochondrial (GPAM, Q9HCL2); Glycerol-3-phosphate dehydrogenase [NAD(+)], cytoplasmic (GPD1, P21695); Phosphatidylglycerophosphatase and protein-tyrosine phosphatase 1 (PTPMT1, Q8WUK0); 1-acyl-sn-glycerol-3-phosphate acyltransferase epsilon (AGPAT5, Q9NUQ2)

## Metabolites
(9Z,11Z)-Octadecadienoyl-CoA; CDP-DG(a-25:0/i-21:0); CDP-DG(i-12:0/18:2(9Z,11Z)); CL(i-12:0/18:2(9Z,11Z)/a-25:0/i-21:0); Coenzyme A; Cytidine monophosphate; Cytidine triphosphate; Dihydroxyacetone phosphate; Glycerol 3-phosphate; Hydrogen Ion; Isododecanoyl-CoA; LPA(i-12:0/0:0); NAD; NADH; PA(i-12:0/18:2(9Z,11Z)); PG(i-12:0/18:2(9Z,11Z)); PGP(i-12:0/18:2(9Z,11Z)); Phosphate; Pyrophosphate; Water

## References
PMID 16678169, PMID 21173190, PMID 22409430, PMID 18238778, PMID 16460752, PMID 24549054, PMID 7772607, PMID 14702039, PMID 17974005